Path2Models BMID000000140575: Pantothenate and CoA biosynthesis
Organism: Cryptobacterium curtum (strain ATCC 700683 / DSM 15641 / 12-3)
14 reactions and 21 genes.
The model assigns no subsystems; reactions are grouped by the KEGG pathway of their KEGG reaction, so a group may be only a fragment of its pathway. Arrows are two-way because the pipeline did not curate directions.

1. pyruvate:pyruvate acetaldehydetransferase (decarboxylating) (MNXR392_i), EC 2.2.1.6, 4.1.3.18
   H(+) + 2 pyruvate <-> CO(2) + 2-acetyllactate  (intracellular)
   Genes: Ccur_08840 or Ccur_08850 or Ccur_10450 or MetaCyc_GH4Z_886_MONOMER or MetaCyc_GH4Z_887_MONOMER

2. 2,3-Dihydroxy-3-methylbutanoate:NADP+ oxidoreductase (isomerizing) (MNXR3145_i), EC 1.1.1.86
   H(+) + 2-acetyllactate + NADPH <-> NADP(+) + 2,3-dihydroxy-3-methylbutanoate  (intracellular)
   Genes: Ccur_08830 or MetaCyc_GH4Z_885_MONOMER

3. 2,3-Dihydroxy-3-methylbutanoate hydro-lyase (MNXR1535_i), EC 4.2.1.9
   2,3-dihydroxy-3-methylbutanoate <-> H2O + 3-methyl-2-oxobutanoate  (intracellular)
   Genes: Ccur_08860 or MetaCyc_GH4Z_888_MONOMER

4. L-Valine:2-oxoglutarate aminotransferase (MNXR32586_i), EC 2.6.1.42, 2.6.1.6
   3-methyl-2-oxobutanoate + L-glutamate <-> L-valine zwitterion + 2-oxoglutarate  (intracellular)
   Genes: Ccur_01770 or Ccur_08670 or MetaCyc_GH4Z_178_MONOMER or MetaCyc_GH4Z_869_MONOMER

5. N-[(R)-4'-Phosphopantothenoyl]-L-cysteine carboxy-lyase (MNXR4382_i), EC 4.1.1.36
   H(+) + N-[(R)-4-phosphonatopantothenoyl]-L-cysteinate <-> CO(2) + D-pantetheine 4'-phosphate  (intracellular)
   Genes: Ccur_06380 or MetaCyc_GH4Z_640_MONOMER

6. ATP:pantothenate 4'-phosphotransferase (MNXR5843_i), EC 2.7.1.33, 2.7.1.34
   H(+) + D-pantetheine 4'-phosphate + ADP <-> pantetheine + ATP  (intracellular)
   Genes: Ccur_02240

7. ATP:pantetheine-4'-phosphate adenylyltransferase (MNXR4514_i), EC 2.7.7.3
   H(+) + ATP + D-pantetheine 4'-phosphate <-> diphosphate(3-) + 3'-dephospho-CoA(2-)  (intracellular)
   Genes: Ccur_05610 or MetaCyc_GH4Z_563_MONOMER

8. ATP:dephospho-CoA 3'-phosphotransferase (MNXR1772_i), EC 2.7.1.24
   H(+) + CoA + ADP <-> ATP + 3'-dephospho-CoA(2-)  (intracellular)
   Genes: Ccur_05310 or MetaCyc_GH4Z_533_MONOMER

9. Dephospho-CoA nucleotidohydrolase (MNXR1773_i), EC 3.6.1.9
   H2O + 3'-dephospho-CoA(2-) <-> 2 H(+) + AMP + D-pantetheine 4'-phosphate  (intracellular)
   Genes: Ccur_05610

10. (R)-4'-Phosphopantothenate:L-cysteine ligase (MNXR4401_i), EC 6.3.2.5
   H(+) + diphosphate(3-) + AMP + N-[(R)-4-phosphonatopantothenoyl]-L-cysteinate <-> ATP + (R)-4'-phosphopantothenate + L-cysteine zwitterion  (intracellular)
   Genes: Ccur_06380

11. (R)-4'-Phosphopantothenate:L-cysteine ligase (MNXR4400_i), EC 6.3.2.5
   (R)-4'-phosphopantothenate + L-cysteine zwitterion + CTP(3-) <-> H(+) + diphosphate(3-) + CMP + N-[(R)-4-phosphonatopantothenoyl]-L-cysteinate  (intracellular)
   Genes: Ccur_06380 or MetaCyc_GH4Z_640_MONOMER

12. ATP:pantothenate 4'-phosphotransferase (MNXR15661_i), EC 2.7.1.33
   H(+) + N-[(R)-4-phosphonatopantothenoyl]-L-cysteinate + ADP <-> ATP + N-[(R)-pantothenoyl]-L-cysteinate  (intracellular)
   Genes: Ccur_02240

13. ATP:pantothenate 4'-phosphotransferase (MNXR4362_i), EC 2.7.1.33
   H(+) + (R)-4'-phosphopantothenate + ADP <-> ATP + (R)-pantothenate  (intracellular)
   Genes: Ccur_02240

14. CoA:apo-[acyl-carrier-protein] pantetheinephosphotransferase (MNXR35618_i), EC 2.7.8.-, 2.7.8.7
   CoA + apo-[acyl-carrier protein] <-> adenosine 3',5'-bisphosphate + holo-[acyl-carrier protein]  (intracellular)
   Genes: Ccur_04710